AGORA2 Escherichia coli O104 H4 str Ec11 5603: genome-scale metabolic model of Escherichia coli O104 H4 str Ec11 5603 (version 2.01)
AGORA2 reconstructs the metabolism of human-associated microbes: drafts from KBase/ModelSEED refined with the DEMETER pipeline (Heinken et al. 2023, PMID 36658342).

The model has 3626 reactions, 3141 metabolites and 1397 genes. Metabolites by compartment: cytosol 2017, extracellular space 562, periplasm 562.

Subsystems (reactions, genes):
- Transport, periplasmatic: 1159, 0
- Exchange/demand reaction: 582, 116
- Glycerophospholipid metabolism: 205, 76
- Drug metabolism: 185, 4
- Fatty acid synthesis: 132, 11
- Nucleotide interconversion: 86, 74
- Arginine and proline metabolism: 44, 65
- Reactions with no subsystem: 41, 20
- Cell wall biosynthesis: 39, 36
- Glycolysis/gluconeogenesis: 38, 70
- Pyruvate metabolism: 35, 71
- Xenobiotics metabolism: 34, 44
- Pentose and glucuronate interconversions: 33, 48
- Phenylalanine metabolism: 33, 40
- Fructose and mannose metabolism: 33, 53
- Valine, leucine, and isoleucine metabolism: 32, 36
- Pentose phosphate pathway: 32, 44
- Lipopolysaccharide biosynthesis: 31, 32
- Methionine and cysteine metabolism: 30, 42
- Ubiquinone and other terpenoid-quinone biosynthesis: 29, 18
- Folate metabolism: 29, 36
- Citric acid cycle: 26, 38
- Starch and sucrose metabolism: 25, 29
- Flavonoid, isoflavonoid, and polyphenol metabolism: 24, 22
- Glycine, serine, alanine, and threonine metabolism: 23, 44
- Pyrimidine synthesis: 23, 22
- Lysine metabolism: 21, 23
- Fatty acid oxidation: 21, 20
- Vitamin B12 metabolism: 21, 14
- Glyoxylate and dicarboxylate metabolism: 20, 41
- Aminosugar metabolism: 20, 36
- NAD metabolism: 20, 27
- Terpenoid backbone biosynthesis: 20, 16
- Biotin metabolism: 19, 12
- Tryptophan metabolism: 18, 26
- Peptide metabolism: 18, 10
- Propanoate metabolism: 17, 30
- Purine catabolism: 17, 25
- Galactose metabolism: 17, 23
- Pyrimidine catabolism: 16, 21
- Histidine metabolism: 16, 18
- Vitamin B6 metabolism: 15, 19
- Miscellaneous: 15, 32
- Thiamine metabolism: 15, 23
- Vitamin B2 metabolism: 14, 18
- CoA synthesis: 13, 11
- Glutamate metabolism: 13, 23
- Sulfur metabolism: 13, 21
- Purine synthesis: 13, 13
- Sphingolipid metabolism: 13, 7
- Glutathione metabolism: 12, 24
- Alanine and aspartate metabolism: 12, 17
- Inositol phosphate metabolism: 11, 10
- Tyrosine metabolism: 10, 22
- Butanoate metabolism: 9, 8
- Urea cycle: 9, 20
- Heme synthesis: 9, 10
- Ascorbate and aldarate metabolism: 8, 10
- Beta-alanine metabolism: 8, 19
- N-glycan degradation: 7, 7
- Nitrogen metabolism: 7, 6
- Bile acid metabolism: 6, 2
- Plant polysaccharide degradation: 6, 6
- Nucleotide sugar metabolism: 6, 11
- Others: 6, 8
- Vitamin A metabolism: 6, 15
- Methane metabolism: 5, 6
- O-glycan degradation: 5, 3
- Unassigned: 5, 9
- Aminobenzoate degradation: 4, 5
- Nucleotide salvage pathway: 4, 6
- Phenylpropanoid biosynthesis: 4, 2
- Cholesterol metabolism: 4, 4
- Squalene and cholesterol synthesis: 4, 9
- Geraniol degradation: 4, 9
- Zeatin biosynthesis: 3, 4
- Fluorobenzoate degradation: 3, 1
- Benzoate degradation: 3, 2
- Steroid metabolism: 3, 5
- Tetrahydrobiopterin metabolism: 3, 2
- Fatty acid biosynthesis: 3, 2
- Selenoamino acid metabolism: 3, 5
- ROS detoxification: 3, 9
- Toluene degradation: 2, 3
- Atrazine degradation: 2, 2
- Oxidative phosphorylation: 2, 3
- Biosynthesis of siderophore group nonribosomal peptides: 2, 3
- Polyketide sugar unit biosynthesis: 2, 1
- Nicotine degradation: 2, 2
- Primary amine metabolism: 2, 2
- Diterpenoid biosynthesis: 2, 1
- tRNA Charging: 2, 3
- Bile acid synthesis: 2, 12
- Taurine and hypotaurine metabolism: 2, 7
- Histone phosphorylation: 2, 5
- Limonene and pinene degradation: 2, 3
- Naphthalene degradation: 2, 2
- CoA catabolism: 2, 3
- Carbon fixation pathways in prokaryotes: 1, 4
- Glycine, serine and threonine metabolism: 1, 1
- Ether lipid metabolism: 1, 1
- Transport, extracellular: 1, 0
- C5-branched dibasic acid metabolism: 1, 2
- Heparan sulfate degradation: 1, 2
- Glycosphingolipid metabolism: 1, 1
- Arachidonic acid metabolism: 1, 2
- D-Arginine and D-ornithine metabolism: 1, 2
- Cyanoamino acid metabolism: 1, 3
- Lipoate metabolism: 1, 2
- Carbon fixation in photosynthetic organisms: 1, 1
- Isoquinoline alkaloid biosynthesis: 1, 1